One subsystem of tarmodcandida (hongzhonglu/AlphaGEM), a genome-scale metabolic model of Saccharomyces cerevisiae S288C: 5 reactions and 4 genes.

reaction | equation | compartment | EC | gene rule | PMID
itaconate-CoA ligase (ADP-forming) | ATP + coenzyme A + itaconate <=> ADP + itaconyl-CoA + phosphate | mitochondrion | 6.2.1.5 | A0A1D8PTB5 and Q5A8X6 | 9874242
spontaneous cis-aconitate(3-) to trans-aconitate | cis-aconitate <=> trans-aconitate | mitochondrion | - | - | 11329290
spontaneous cis-aconitate(3-) to trans-aconitate | cis-aconitate <=> trans-aconitate | cytosol | - | - | 11329290
trans-aconitate 3-methyltransferase | S-adenosyl-L-methionine + trans-aconitate => (2E)-3-(methoxycarbonyl)pent-2-enedioic acid + S-adenosyl-L-homocysteine | cytosol | 2.1.1.145 | A0A1D8PDM3 | 15147181
4-hydroxy-4-methyl-2-oxoglutarate pyruvate-lyase (pyruvate-forming) | 4-hydroxy-4-methyl-2-oxoglutarate <=> 2 pyruvate | cytosol | 4.1.3.17, 4.1.1.3 | Q5AP69 | -

Genes: A0A1D8PTB5, Q5A8X6, A0A1D8PDM3, Q5AP69

Subsystem: C5-branched dibasic acid metabolism